mevalonate pathway III (archaea) in Staphylococcus capitis
Subsystem of 29388.0 (lanl/friendlyNets), a genome-scale metabolic model of Staphylococcus capitis. It holds 3 reactions.
The model file names no subsystems; reactions are grouped by the subsystem or pathway that their identifiers have in BiGG, VMH, KEGG or MetaCyc, so a group may be only a fragment of its pathway.

1. rxn43975_c0, EC 2.7.1.185
   ATP + Mevalonic acid -> (3R)-5-hydroxy-3-methyl-3-(phosphonatooxy)pentanoate + ADP + H+  (cytosol)

2. (R)-mevalonate 3-phosphate 5-hosphotransferase, EC 2.7.1.186
   ATP + (3R)-5-hydroxy-3-methyl-3-(phosphonatooxy)pentanoate -> (3R)-3-methyl-3,5-bis(phosphonatooxy)pentanoate + ADP + H+  (cytosol)

3. rxn41263_c0, EC 4.1.1.110
   H+ + (3R)-3-methyl-3,5-bis(phosphonatooxy)pentanoate -> Isopentenyl phosphate + Phosphate + CO2  (cytosol)